One subsystem of EMBL GEMs Prevotella histicola JCM 15637 DNF00424, a genome-scale metabolic model of Prevotella histicola JCM 15637 DNF00424: 18 reactions and 19 genes.
The model file names no subsystems; reactions are grouped by the subsystem or pathway that their identifiers have in BiGG, VMH, KEGG or MetaCyc, so a group may be only a fragment of its pathway.

reaction | equation | compartment | EC | gene rule | PMID
Alcohol dehydrogenase (ethanol, NADP) | Ethanol + Nicotinamide adenine dinucleotide phosphate <=> Acetaldehyde + H+ + Nicotinamide adenine dinucleotide phosphate - reduced | cytosol | 1.1.1.1, 1.1.1.184, 1.1.1.2 | - | -
Enolase | D-Glycerate 2-phosphate <=> H2O + Phosphoenolpyruvate | cytosol | 4.2.1.11 | eno [WP_008823093_1] | -
Pyruvate kinase | ADP + H+ + Phosphoenolpyruvate => ATP + Pyruvate | cytosol | 2.7.1.40 | fabF [WP_025791256_1] or pyk [WP_025791548_1] | -
Glucose-1-phosphatase | D-Glucose 1-phosphate + H2O => D-Glucose + Phosphate | periplasm | 3.1.3.10 | ACZ48L_RS10830 [WP_025792528_1] | -
Glycine-cleavage complex | Nicotinamide adenine dinucleotide + Dihydrolipolprotein => H+ + Nicotinamide adenine dinucleotide - reduced + Lipoylprotein | cytosol | 1.8.1.4 | lpdA [WP_025790364_1] | -
Glycogen phosphorylase | Glycogen + Phosphate => D-Glucose 1-phosphate | cytosol | - | glgP [WP_025792866_1] | -
Glucose-1-phosphatase | D-Glucose 1-phosphate + H2O => D-Glucose + Phosphate | cytosol | 3.1.3.10 | ACZ48L_RS10830 [WP_025792528_1] | -
Hexokinase (D-glucose:ATP) | ATP + D-Glucose => ADP + D-Glucose 6-phosphate + H+ | cytosol | 2.7.1.2 | ACZ48L_RS00565 [WP_008822278_1] | -
Glucose-6-phosphate phosphatase | D-Glucose 6-phosphate + H2O => D-Glucose + Phosphate | cytosol | 3.1.3.9 | ACZ48L_RS09405 [WP_025790777_1] | -
Glucose-6-phosphate isomerase | D-Glucose 6-phosphate <=> D-Fructose 6-phosphate | cytosol | 5.3.1.9 | ACZ48L_RS04080 [WP_025791894_1] | -
Phosphofructokinase | ATP + D-Fructose 6-phosphate => ADP + D-Fructose 1,6-bisphosphate + H+ | cytosol | 2.7.1.11 | pfkA [WP_025790715_1] | -
Fructose-bisphosphate aldolase | D-Fructose 1,6-bisphosphate <=> Dihydroxyacetone phosphate + Glyceraldehyde 3-phosphate | cytosol | 4.1.2.13 | ACZ48L_RS08070 [WP_025792008_1] or ACZ48L_RS03620 [WP_025792308_1] | -
Triose-phosphate isomerase | Dihydroxyacetone phosphate <=> Glyceraldehyde 3-phosphate | cytosol | 5.3.1.1 | ACZ48L_RS09595 [WP_025790736_1] | -
Glyceraldehyde-3-phosphate dehydrogenase | Glyceraldehyde 3-phosphate + Nicotinamide adenine dinucleotide + Phosphate <=> 3-Phospho-D-glyceroyl phosphate + H+ + Nicotinamide adenine dinucleotide - reduced | cytosol | 1.2.1.59 | gap [WP_025791033_1] | -
Phosphoglycerate kinase | 3-Phospho-D-glycerate + ATP <=> 3-Phospho-D-glyceroyl phosphate + ADP | cytosol | 2.7.2.3 | ACZ48L_RS09595 [WP_025790736_1] | -
Fructose-bisphosphatase | D-Fructose 1,6-bisphosphate + H2O => D-Fructose 6-phosphate + Phosphate | cytosol | 3.1.3.11 | ACZ48L_RS08865 [WP_025790906_1] | -
Phosphofructokinase (ppi-dependent | D-Fructose 6-phosphate + Diphosphate => D-Fructose 1,6-bisphosphate + H+ + Phosphate | cytosol | 2.7.1.90 | ACZ48L_RS01385 [WP_025790489_1] | -
Phosphoglycerate mutase | D-Glycerate 2-phosphate <=> 3-Phospho-D-glycerate | cytosol | 5.4.2.12 | ACZ48L_RS01960 [WP_008822559_1] or gpmI [WP_025791399_1] or ACZ48L_RS08790 [WP_025791522_1] | -

Genes: eno, ACZ48L_RS08070, ACZ48L_RS03620, ACZ48L_RS08865, ACZ48L_RS10830, ACZ48L_RS09405, gap, lpdA, glgP, ACZ48L_RS00565, pfkA, ACZ48L_RS01385, ACZ48L_RS04080, ACZ48L_RS09595, ACZ48L_RS01960, gpmI, ACZ48L_RS08790, fabF, pyk

Subsystem: Glycolysis / Gluconeogenesis